Fatty acid synthesis in Staphylococcus saprophyticus subsp saprophyticus ATCC 15305
Subsystem of EMBL GEMs Staphylococcus saprophyticus subsp saprophyticus ATCC 15305, a genome-scale metabolic model of Staphylococcus saprophyticus subsp saprophyticus ATCC 15305. It holds 6 reactions and 2 genes.
The model file names no subsystems; reactions are grouped by the subsystem or pathway that their identifiers have in BiGG, VMH, KEGG or MetaCyc, so a group may be only a fragment of its pathway.

1. Fatty acid biosynthesis (n-C12:0) (FASC120ACP)
   Decanoyl-ACP (n-C10:0ACP) + 3 H+ + Malonyl-[acyl-carrier protein] + 2 NADPH -> Acyl carrier protein + CO2 + Dodecanoyl-ACP (n-C12:0ACP) + H2O + 2 NADP+  (cytosol)

2. Fatty acid biosynthesis (n-C14:0) (FASC140ACP)
   Dodecanoyl-ACP (n-C12:0ACP) + 3 H+ + Malonyl-[acyl-carrier protein] + 2 NADPH -> Acyl carrier protein + CO2 + H2O + Myristoyl-ACP (n-C14:0ACP) + 2 NADP+  (cytosol)

3. Fatty acid biosynthesis (n-C16:0) (FASC160ACP)
   3 H+ + Malonyl-[acyl-carrier protein] + Myristoyl-ACP (n-C14:0ACP) + 2 NADPH -> Acyl carrier protein + CO2 + H2O + 2 NADP+ + Palmitoyl-ACP (n-C16:0ACP)  (cytosol)

4. B-ketoacyl synthetase (octadecanoate) (KAS13), EC 2.3.1.41
   Acetyl-CoA + 23 H+ + 8 Malonyl-CoA + 16 NADPH -> 8 CO2 + 9 CoA + 7 H2O + 16 NADP+ + Octadecanoate (n-C18:0)  (cytosol)
   Genes: WP_002483774.1 and WP_011303494.1

5. B-ketoacyl synthetase (n-C18:1) (KAS17)
   Acetyl-CoA + 22 H+ + 8 Malonyl-CoA + 15 NADPH -> 8 CO2 + 9 CoA + 7 H2O + 15 NADP+ + Octadecenoate (n-C18:1)  (cytosol)
   Genes: WP_002483774.1 and WP_011303494.1

6. B-ketoacyl synthetase (n-C16:1) (KAS7)
   Acetyl-CoA + 19 H+ + 7 Malonyl-CoA + 13 NADPH -> 7 CO2 + 8 CoA + 6 H2O + Hexadecenoate (n-C16:1) + 13 NADP+  (cytosol)
   Genes: WP_002483774.1 and WP_011303494.1